De Novo Triacylglycerol Biosynthesis TG(22:0/14:0/16:0) (SMP0139311, PW140979)

Organism: Mus musculus
Category: Metabolite Pathway / Metabolic
Propagated by homology from PW027445

Summary
A triglyceride (TG, triacylglycerol, TAG, or triacylglyceride) is an ester derived from glycerol and three fatty acids. Triglycerides are the main constituents of body fat in humans and other animals, as well as vegetable fat. They are also present in the blood to enable the bidirectional transference of adipose fat and blood glucose from the liver, and are a major component of human skin oils. (Wikipedia) De novo biosynthesis of triglycerides is also known as the phosphatidic acid pathway, and it is mainly associated with the liver and adipose tissue. All membrane-localized enzymes are coloured dark green in the image. First, dihydroxyacetone phosphate (or glycerone phosphate) from glycolysis is used by the cytosolic enzyme glycerol-3-phosphate dehydrogenase [NAD(+)] to synthesize sn-glycerol 3-phosphate. Second, the mitochondrial outer membrane enzyme glycerol-3-phosphate acyltransferase esterifies an acyl-group to the sn-1 position of sn-glycerol 3-phosphate to form 1-acyl-sn-glycerol 3-phosphate (lysophosphatidic acid or LPA). The next three steps are localized to the endoplasmic reticulum membrane. The enzyme 1-acyl-sn-glycerol-3-phosphate acyltransferase converts LPA into phosphatidic acid (1,2-diacyl-sn-glycerol 3-phosphate) by esterifying an acyl-group to the sn-2 position of the glycerol backbone. Next, magnesium-dependent phosphatidate phosphatase catalyzes the conversion of phosphatidic acid into diacylglycerol. Last, the enzyme diacylglycerol O-acyltransferase synthesizes triacylglycerol from diacylglycerol and a fatty acyl-CoA.

Proteins
Glycerol-3-phosphate dehydrogenase [NAD(+)], cytoplasmic (Gpd1, P13707); Glycerol-3-phosphate dehydrogenase [NAD(+)], cytoplasmic (Gpd1, Q5DTS5); Glycerol-3-phosphate acyltransferase; 1-acyl-sn-glycerol-3-phosphate acyltransferase

Genes in the diagram
Gpam, Agpat1, Lpin1, Dgat1

Metabolites
Coenzyme A; DG(22:0/14:0/0:0); Dihydroxyacetone phosphate; Docosanoyl-CoA; Glycerol 3-phosphate; Hydrogen Ion; LysoPA(22:0/0:0); NAD; NADH; PA(22:0/14:0); Phosphate; Tetradecanoyl-CoA ; TG(22:0/14:0/16:0); Water

Reactions among these elements
1. Dihydroxyacetone phosphate + NADH => Glycerol 3-phosphate + NAD; catalysed by Glycerol-3-phosphate dehydrogenase [NAD(+)], cytoplasmic (Gpd1)
2. Docosanoyl-CoA + Glycerol 3-phosphate => Coenzyme A + LysoPA(22:0/0:0); catalysed by Glycerol-3-phosphate acyltransferase (Gpam)
3. LysoPA(22:0/0:0) + Tetradecanoyl-CoA  => Coenzyme A + PA(22:0/14:0); catalysed by 1-Acyl-sn-glycerol-3-phosphate acyltransferase (Agpat2)
4. PA(22:0/14:0) + Water => DG(22:0/14:0/0:0) + Phosphate; catalysed by Phosphatidate phosphatase (Lpin1)

References
PMID 3027100, PMID 3755721, PMID 3015943, PMID 1721057, PMID 16682971, PMID 16141072, PMID 9299423, PMID 14656967, PMID 15367102, PMID 11792863, PMID 11138012, PMID 9789033